Exchange and demand reactions in an organism or community that the file does not name
Subsystem of YT_bin_39_pep (JianfengLiu1/Biohydrogen_GEMs_iMeta), a genome-scale metabolic model of an organism or community that the file does not name. It holds 145 reactions.

Boundary reactions, extracellular space, leaves the system: (S)-Propane-1,2-diol; 3 CMP; 4-Hydroxy-benzyl alcohol; 5'-deoxyribose; Alpha L Arabinan; 3 hydroxy cis myristol 7 en; Acetaldehyde; N-Acetyl-D-glucosamine; R Acetoin; Ala L asp L; Ala L glu L; D-Alanine; L-Alanine; N-Acetyl-D-glucosamine(anhydrous)N-Acetylmuramic acid; L-Arabinose; Alpha-L-Arabinan (3 subunits); Arbutin 6-phosphate; Arbutin; L-Arginine; L-Asparagine; L-Aspartate; Biotin; Benzoate; Cellobiose; Cys Gly; Methanethiol; Citrate; CO2; Carbon monoxide; L-Cysteine; Cytidine; Dodecanoate (n-C12:0); Ethanolamine; Formaldehyde; Ferrypyoverdine P putida KT2440 specific; D-Fructose; Beta D-Galactose; Galactomannan(n=4 repeat units mannose, alpha-1,4 man); Galactomannan(n=6 repeat units mannose, alpha-1,4 man); Galactitol; D-Galacturonate; D-Glucosamine; Glycolaldehyde; D-Glucose; Glucomannan (n=4 repeat units, glc beta-1,4 man); Glucomannan (n=6 repeat units, glc beta-1,4 man); D-Gluconate; L-Glutamine; L-Glutamate; Gly asn L; Gly asp L; Glycine; Gly glu L; Gly pro L C7H12N2O3; Glycerol; Reduced glutathione; L-Histidine; L-Isoleucine; Indole; Lactose; L-Leucine; L-Lysine; Maltoheptaose; D-Mannose 1-phosphate; D-Mannose; Mannotetraose; Methanol; Met L ala L C8H16N2O3S; L-Methionine; D-Mannitol 1-phosphate; D-Mannitol; O2; Octadecenoate (n-C18:1); Oxalate; L-Phenylalanine; Protoheme; Pimelate; L-Proline; L-Prolinylglycine; Proline-histidine-glutamine tripeptide; Putrescine; Pyoverdine P putida specific; Quinate; D-Sorbitol; L-Serine; Serine-glutamine-glycine tripeptide; Spermidine; Succinate; D-Tagaturonate; Thiamin; L-Threonine; Trehalose; L-Tryptophan; L-Tyrosine; Undecaprenyl diphosphate; Undecaprenyl phosphate; Urea; L-Valine; D-Xylose; Xylan (4 backbone units, 1 glcur side chain); Xylan (8 backbone units, 2 glcur side chain); L-Xylulose; Maltose; L-Inositol; Coniferol; Formate; Ornithine; Acetate; Pyruvate; Methanamine; Sucrose; Galactose.
Boundary reactions, extracellular space, both ways: Arsenite; Arsenate; Calcium; Cadmium; Chloride; Co2+; Copper; Fe2+; Iron (Fe3+); Hydrogen; Hydrogen peroxide; H2O; Hydrogen sulfide; H+; Potassium; Magnesium; Manganese; Sodium; Ammonium; Nitrite; Phosphate; Diphosphate; Sulfur; Selenate; Selenite; Sulfate; Thiosulfate; Trithionate; Zinc.
Boundary reactions, cytosol, leaves the system: P-Cresol; S-Adenosyl-4-methylthio-2-oxobutanoate; Siroheme; Glycolaldehyde.